Alcanivorax-pacificus (paromita98/RECONSTRUCTION-OF-GENOME-SCALE-METABOLIC-MODEL): L-citrulline biosynthesis
Organism: Isoalcanivorax pacificus
11 reactions and 5 genes.

reaction | equation | compartment | EC | gene rule | PMID
rxn00189_c0: L-Glutamine amidohydrolase | H2O + L-Glutamine -> NH3 + L-Glutamate | cytosol | 3.5.1.38, 3.5.1.2 | - | -
rxn00179_c0: ATP:L-glutamate 5-phosphotransferase | ATP + L-Glutamate <-> ADP + L-Glutamyl 5-phosphate | cytosol | 2.7.2.11 | NZ_CP004387_1_676189_677277 | -
rxn02373_c0: L-glutamate-5-semialdehyde:NADP+ 5-oxidoreductase (phosphorylating) | H+ + NADPH + L-Glutamyl 5-phosphate -> Phosphate + NADP + L-Glutamate5-semialdehyde | cytosol | 1.2.1.41 | NZ_CP004387_1_3098178_3099440 | -
rxn00467_c0: L-Ornithine:2-oxo-acid aminotransferase | 2-Oxoglutarate + Ornithine <-> L-Glutamate + L-Glutamate5-semialdehyde | cytosol | 2.6.1.13 | - | -
rxn02374_c0: L-glutamate 5-semialdehyde dehydratase (spontaneous) | L-Glutamate5-semialdehyde -> H2O + H+ + 1-Pyrroline-5-carboxylate | cytosol | - | - | -
rxn00468_c0: L-ornithine:2-oxoglutarate aminotransferase | 2-Oxoglutarate + Ornithine -> H2O + H+ + L-Glutamate + 3,4-Dihydro-2H-Pyrrole-2-carboxylate | cytosol | 2.6.1.13 | - | -
rxn01019_c0: Carbamoyl-phosphate:L-ornithine carbamoyltransferase | Carbamoylphosphate + Ornithine -> Phosphate + H+ + Citrulline | cytosol | 2.1.3.3 | NZ_CP004387_1_1331306_1330410 | -
rxn01153_c0: D-Glutamine amidohydrolase | H2O + D-Glutamine -> NH3 + D-Glutamate | cytosol | 3.5.1.38, 3.5.1.2 | - | -
rxn02990_c0: (S)-4-Amino-5-oxopentanoate:NADP+ 5-oxidoreductase | NADPH + L-Glutamyl 1-phosphate -> Phosphate + NADP + L-Glutamate1-semialdehyde | cytosol | 1.2.1.41 | NZ_CP004387_1_3098178_3099440 | -
rxn03424_c0: L-erythro-4-Hydroxyglutamate:NAD+ oxidoreductase | 2 H+ + NADH + 4-Hydroxy-L-glutamate <-> H2O + NAD + L-4-Hydroxyglutamatesemialdehyde | cytosol | 1.2.1.88, 1.5.1.12 | NZ_CP004387_1_1605592_1607118 or NZ_CP004387_1_773321_771885 | -
rxn13741_c0: proline oxidase | L-Proline + Ubiquinone-8 -> H+ + 1-Pyrroline-5-carboxylate + Ubiquinol-8 | cytosol | 1.5.1.2 | - | -